Cardiolipin Biosynthesis CL(13:0/14:0/20:0/24:0) (SMP0303635)

Organism: Mus musculus
Category: Metabolite Pathway / Metabolic

Description:
Cardiolipin (CL) is an important component of the inner mitochondrial membrane where it constitutes about 20% of the total lipid composition. It is essential for the optimal function of numerous enzymes that are involved in mitochondrial energy metabolism (Wikipedia). Cardiolipin biosynthesis occurs mainly in the mitochondria, but there also exists an alternative synthesis route for CDP-diacylglycerol that takes place in the endoplasmic reticulum. This second route may supplement this pathway. All membrane-localized enzymes are coloured dark green in the image. First, dihydroxyacetone phosphate (or glycerone phosphate) from glycolysis is used by the cytosolic enzyme glycerol-3-phosphate dehydrogenase [NAD(+)] to synthesize sn-glycerol 3-phosphate. Second, the mitochondrial outer membrane enzyme glycerol-3-phosphate acyltransferase esterifies an acyl-group to the sn-1 position of sn-glycerol 3-phosphate to form 1-acyl-sn-glycerol 3-phosphate (lysophosphatidic acid or LPA). Third, the enzyme 1-acyl-sn-glycerol-3-phosphate acyltransferase converts LPA into phosphatidic acid (PA or 1,2-diacyl-sn-glycerol 3-phosphate) by esterifying an acyl-group to the sn-2 position of the glycerol backbone. PA is then transferred to the inner mitochondrial membrane to continue cardiolipin synthesis. Fourth, magnesium-dependent phosphatidate cytidylyltransferase catalyzes the conversion of PA into CDP-diacylglycerol. Fifth, CDP-diacylglycerol--glycerol-3-phosphate 3-phosphatidyltransferase synthesizes phosphatidylglycerophosphate (PGP). Sixth, phosphatidylglycerophosphatase and protein-tyrosine phosphatase dephosphorylates PGP to form phosphatidylglycerol (PG). Last, cardiolipin synthase catalyzes the synthesis of cardiolipin by transferring a phosphatidyl group from a second CDP-diacylglycerol to PG. It requires a divalent metal cation cofactor.

Proteins:
Glycerol-3-phosphate dehydrogenase [NAD(+)], cytoplasmic (Gpd1, P13707); Glycerol-3-phosphate dehydrogenase [NAD(+)], cytoplasmic (Gpd1, Q5DTS5); 1-Acyl-sn-glycerol-3-phosphate acyltransferase epsilon (Agpat5, Q9D1E8); 1-acyl-sn-glycerol-3-phosphate acyltransferase epsilon (Agpat5, Q8CGN6); Phosphatidate cytidylyltransferase 2 (Cds2, Q99L43); Phosphatidate cytidylyltransferase 2 (Cds2, Q6NSU1); CDP-diacylglycerol--glycerol-3-phosphate 3-phosphatidyltransferase, mitochondrial (Pgs1, Q8BHF7); CDP-diacylglycerol--glycerol-3-phosphate 3-phosphatidyltransferase, mitochondrial (Pgs1, Q8R4R7); Phosphatidylglycerophosphatase and protein-tyrosine phosphatase 1 (Ptpmt1, Q66GT5); Phosphatidylglycerophosphatase and protein-tyrosine phosphatase 1 (Ptpmt1, Q9D622); Glycerol-3-phosphate acyltransferase; Cardiolipin synthase

Genes in the diagram:
Gpam, Crls1

Metabolites:
CDP-DG(20:0/24:0); Coenzyme A; Cytidine monophosphate; Cytidine triphosphate; Dihydroxyacetone phosphate; Glycerol 3-phosphate; Hydrogen Ion; NAD; NADH; PG(16:0/16:0); Phosphate; Pyrophosphate; Tetradecanoyl-CoA ; Tridecanoyl-CoA; Water

Reactions among these elements:
1. Dihydroxyacetone phosphate + NADH => Glycerol 3-phosphate + NAD; enzyme: Glycerol-3-phosphate dehydrogenase [NAD(+)], cytoplasmic (Gpd1)

References:
PMID 3027100, PMID 3755721, PMID 3015943, PMID 1721057, PMID 16682971, PMID 16141072